Cardiolipin Biosynthesis CL(11:0/14:0/i-20:0/24:0) (PW260478)

Organism: Mus musculus
Category: Metabolic
Propagated by homology from PW185978

Description
Cardiolipin (CL) is an important component of the inner mitochondrial membrane where it constitutes about 20% of the total lipid composition. It is essential for the optimal function of numerous enzymes that are involved in mitochondrial energy metabolism (Wikipedia). Cardiolipin biosynthesis occurs mainly in the mitochondria, but there also exists an alternative synthesis route for CDP-diacylglycerol that takes place in the endoplasmic reticulum. This second route may supplement this pathway. All membrane-localized enzymes are coloured dark green in the image. First, dihydroxyacetone phosphate (or glycerone phosphate) from glycolysis is used by the cytosolic enzyme glycerol-3-phosphate dehydrogenase [NAD(+)] to synthesize sn-glycerol 3-phosphate. Second, the mitochondrial outer membrane enzyme glycerol-3-phosphate acyltransferase esterifies an acyl-group to the sn-1 position of sn-glycerol 3-phosphate to form 1-acyl-sn-glycerol 3-phosphate (lysophosphatidic acid or LPA). Third, the enzyme 1-acyl-sn-glycerol-3-phosphate acyltransferase converts LPA into phosphatidic acid (PA or 1,2-diacyl-sn-glycerol 3-phosphate) by esterifying an acyl-group to the sn-2 position of the glycerol backbone. PA is then transferred to the inner mitochondrial membrane to continue cardiolipin synthesis. Fourth, magnesium-dependent phosphatidate cytidylyltransferase catalyzes the conversion of PA into CDP-diacylglycerol. Fifth, CDP-diacylglycerol--glycerol-3-phosphate 3-phosphatidyltransferase synthesizes phosphatidylglycerophosphate (PGP). Sixth, phosphatidylglycerophosphatase and protein-tyrosine phosphatase dephosphorylates PGP to form phosphatidylglycerol (PG). Last, cardiolipin synthase catalyzes the synthesis of cardiolipin by transferring a phosphatidyl group from a second CDP-diacylglycerol to PG. It requires a divalent metal cation cofactor.